Cardiolipin Biosynthesis CL(22:5(7Z,10Z,13Z,16Z,19Z)/18:1(9Z)/22:6(4Z,7Z,10Z,13Z,16Z,19Z)/20:4(5Z,8Z,11Z,14Z)) (SMP0322892)

Organism: Mus musculus
Category: Metabolite Pathway / Metabolic

Reactions among these elements
1. Dihydroxyacetone phosphate + NADH => Glycerol 3-phosphate + NAD; catalyst: Glycerol-3-phosphate dehydrogenase [NAD(+)], cytoplasmic (Gpd1)
2. Clupanodonoyl-CoA + Glycerol 3-phosphate => Coenzyme A + LysoPA(22:5(7Z,10Z,13Z,16Z,19Z)/0:0); catalyst: Glycerol-3-phosphate acyltransferase (Gpam)
3. LysoPA(22:5(7Z,10Z,13Z,16Z,19Z)/0:0) + Oleoyl-CoA => PA(22:5(7Z,10Z,13Z,16Z,19Z)/18:1(9Z)) + Coenzyme A; catalyst: 1-Acyl-sn-glycerol-3-phosphate acyltransferase epsilon (Agpat5)
4. Cytidine triphosphate + PA(22:5(7Z,10Z,13Z,16Z,19Z)/18:1(9Z)) => Pyrophosphate + CDP-DG(22:5(7Z,10Z,13Z,16Z,19Z)/18:1(9Z)); catalyst: Phosphatidate cytidylyltransferase 2 (Cds2)
5. CDP-DG(22:5(7Z,10Z,13Z,16Z,19Z)/18:1(9Z)) + Glycerol 3-phosphate => PGP(22:5(7Z,10Z,13Z,16Z,19Z)/18:1(9Z)) + Cytidine monophosphate; catalyst: CDP-diacylglycerol--glycerol-3-phosphate 3-phosphatidyltransferase, mitochondrial (Pgs1)

Proteins
Glycerol-3-phosphate dehydrogenase [NAD(+)], cytoplasmic (Gpd1, P13707); Glycerol-3-phosphate dehydrogenase [NAD(+)], cytoplasmic (Gpd1, Q5DTS5); 1-Acyl-sn-glycerol-3-phosphate acyltransferase epsilon (Agpat5, Q9D1E8); 1-acyl-sn-glycerol-3-phosphate acyltransferase epsilon (Agpat5, Q8CGN6); Phosphatidate cytidylyltransferase 2 (Cds2, Q99L43); Phosphatidate cytidylyltransferase 2 (Cds2, Q6NSU1); CDP-diacylglycerol--glycerol-3-phosphate 3-phosphatidyltransferase, mitochondrial (Pgs1, Q8BHF7); CDP-diacylglycerol--glycerol-3-phosphate 3-phosphatidyltransferase, mitochondrial (Pgs1, Q8R4R7); Phosphatidylglycerophosphatase and protein-tyrosine phosphatase 1 (Ptpmt1, Q66GT5); Phosphatidylglycerophosphatase and protein-tyrosine phosphatase 1 (Ptpmt1, Q9D622); Glycerol-3-phosphate acyltransferase; Cardiolipin synthase

Genes in the diagram
Gpam, Crls1

Metabolites
CDP-DG(22:5(7Z,10Z,13Z,16Z,19Z)/18:1(9Z)); CDP-DG(22:6(4Z,7Z,10Z,13Z,16Z,19Z)/20:4(5Z,8Z,11Z,14Z)); Clupanodonoyl-CoA; Coenzyme A; Cytidine monophosphate; Cytidine triphosphate; Dihydroxyacetone phosphate; Glycerol 3-phosphate; Hydrogen Ion; LysoPA(22:5(7Z,10Z,13Z,16Z,19Z)/0:0); NAD; NADH; Oleoyl-CoA; PA(22:5(7Z,10Z,13Z,16Z,19Z)/18:1(9Z)); PG(16:0/16:0); PGP(22:5(7Z,10Z,13Z,16Z,19Z)/18:1(9Z)); Phosphate; Pyrophosphate; Water

Summary
Cardiolipin (CL) is an important component of the inner mitochondrial membrane where it constitutes about 20% of the total lipid composition. It is essential for the optimal function of numerous enzymes that are involved in mitochondrial energy metabolism (Wikipedia). Cardiolipin biosynthesis occurs mainly in the mitochondria, but there also exists an alternative synthesis route for CDP-diacylglycerol that takes place in the endoplasmic reticulum. This second route may supplement this pathway. All membrane-localized enzymes are coloured dark green in the image. First, dihydroxyacetone phosphate (or glycerone phosphate) from glycolysis is used by the cytosolic enzyme glycerol-3-phosphate dehydrogenase [NAD(+)] to synthesize sn-glycerol 3-phosphate. Second, the mitochondrial outer membrane enzyme glycerol-3-phosphate acyltransferase esterifies an acyl-group to the sn-1 position of sn-glycerol 3-phosphate to form 1-acyl-sn-glycerol 3-phosphate (lysophosphatidic acid or LPA). Third, the enzyme 1-acyl-sn-glycerol-3-phosphate acyltransferase converts LPA into phosphatidic acid (PA or 1,2-diacyl-sn-glycerol 3-phosphate) by esterifying an acyl-group to the sn-2 position of the glycerol backbone. PA is then transferred to the inner mitochondrial membrane to continue cardiolipin synthesis. Fourth, magnesium-dependent phosphatidate cytidylyltransferase catalyzes the conversion of PA into CDP-diacylglycerol. Fifth, CDP-diacylglycerol--glycerol-3-phosphate 3-phosphatidyltransferase synthesizes phosphatidylglycerophosphate (PGP). Sixth, phosphatidylglycerophosphatase and protein-tyrosine phosphatase dephosphorylates PGP to form phosphatidylglycerol (PG). Last, cardiolipin synthase catalyzes the synthesis of cardiolipin by transferring a phosphatidyl group from a second CDP-diacylglycerol to PG. It requires a divalent metal cation cofactor.

References
PMID 3027100, PMID 3755721, PMID 3015943, PMID 1721057, PMID 16682971, PMID 16141072